Pathway: Acarbose and validamycin biosynthesis - Citrobacter freundii complex sp. CFNIH3
KEGG pathway cfq00525
Organism: Citrobacter freundii complex sp. CFNIH3 (Prokaryotes > Bacteria > Enterobacteria > Citrobacter)
The steps and any description are KEGG's general ones. This genome's genes are matched to them by orthology.
Class: Metabolism > Biosynthesis of other secondary metabolites

[Reactions]
D-Glucose 1-phosphate => dTDP-glucose. dTTP + D-Glucose 1-phosphate <=> Diphosphate + dTDP-glucose (R02328, EC 2.7.7.24). Catalysed by glucose-1-phosphate thymidylyltransferase: rfbA (C2U38_15675), rfbA (C2U38_25625).
dTDP-glucose => dTDP-4-oxo-6-deoxy-D-glucose. dTDP-glucose <=> dTDP-4-oxo-6-deoxy-D-glucose + H2O (R06513, EC 4.2.1.46). Catalysed by dTDP-glucose 4,6-dehydratase: rfbB (C2U38_15680), C2U38_25630.
